Cardiolipin Biosynthesis CL(i-14:0/i-17:0/i-16:0/i-24:0) (SMP0063425, PW064384)

Organism: Homo sapiens
Category: Disease

Description
Cardiolipin (CL) is an important component of the inner mitochondrial membrane where it constitutes about 20% of the total lipid composition. It is essential for the optimal function of numerous enzymes that are involved in mitochondrial energy metabolism. (Wikipedia) Cardiolipin biosynthesis occurs mainly in the mitochondria, but there also exists an alternative synthesis route for CDP-diacylglycerol that takes place in the endoplasmic reticulum. This second route may supplement this pathway. All membrane-localized enzymes are coloured dark green in the image. First, dihydroxyacetone phosphate (or glycerone phosphate) from glycolysis is used by the cytosolic enzyme glycerol-3-phosphate dehydrogenase [NAD(+)] to synthesize sn-glycerol 3-phosphate. Second, the mitochondrial outer membrane enzyme glycerol-3-phosphate acyltransferase esterifies an acyl-group to the sn-1 position of sn-glycerol 3-phosphate to form 1-acyl-sn-glycerol 3-phosphate (lysophosphatidic acid or LPA). Third, the enzyme 1-acyl-sn-glycerol-3-phosphate acyltransferase converts LPA into phosphatidic acid (PA or 1,2-diacyl-sn-glycerol 3-phosphate) by esterifying an acyl-group to the sn-2 position of the glycerol backbone. PA is then transferred to the inner mitochondrial membrane to continue cardiolipin synthesis. Fourth, magnesium-dependent phosphatidate cytidylyltransferase catalyzes the conversion of PA into CDP-diacylglycerol. Fifth, CDP-diacylglycerol--glycerol-3-phosphate 3-phosphatidyltransferase synthesizes phosphatidylglycerophosphate (PGP). Sixth, phosphatidylglycerophosphatase and protein-tyrosine phosphatase dephosphorylates PGP to form phosphatidylglycerol (PG). Last, cardiolipin synthase catalyzes the synthesis of cardiolipin by transferring a phosphatidyl group from a second CDP-diacylglycerol to PG. It requires a divalent metal cation cofactor. Newly synthesized cardiolipins undergo remodeling, a process carried out by the enzyme tafazzin. A mutated tafazzin gene disrupts this post-synthetic remodeling and causes Barth syndrome (BTHS), an X-linked human disease (PMID: 16973164). BTHS patients seem to lack acyl specificity and consequently, many potential cardiolipin species can exist (PMID: 16226238).

Proteins
Phosphatidate cytidylyltransferase 2 (CDS2, O95674); Cardiolipin synthase (CRLS1, Q9UJA2); CDP-diacylglycerol--glycerol-3-phosphate 3-phosphatidyltransferase, mitochondrial (PGS1, Q32NB8); Glycerol-3-phosphate acyltransferase 1, mitochondrial (GPAM, Q9HCL2); Glycerol-3-phosphate dehydrogenase [NAD(+)], cytoplasmic (GPD1, P21695); Phosphatidylglycerophosphatase and protein-tyrosine phosphatase 1 (PTPMT1, Q8WUK0); 1-acyl-sn-glycerol-3-phosphate acyltransferase epsilon (AGPAT5, Q9NUQ2)

Metabolites
CDP-DG(i-14:0/i-17:0); CDP-DG(i-16:0/i-24:0); CL(i-14:0/i-17:0/i-16:0/i-24:0); Coenzyme A; Cytidine monophosphate; Cytidine triphosphate; Dihydroxyacetone phosphate; Glycerol 3-phosphate; Hydrogen Ion; Isoheptadecanoyl-CoA; Isotetradecanoyl-CoA; LPA(i-14:0/0:0); NAD; NADH; PA(i-14:0/i-17:0); PG(i-14:0/i-17:0); PGP(i-14:0/i-17:0); Phosphate; Pyrophosphate; Water

Steps
1. NADH + Dihydroxyacetone phosphate + Hydrogen Ion => NAD + Glycerol 3-phosphate; catalyst: Glycerol-3-phosphate dehydrogenase [NAD(+)], cytoplasmic (GPD1)
2. Isotetradecanoyl-CoA + Glycerol 3-phosphate => Coenzyme A + LPA(i-14:0/0:0); catalyst: Glycerol-3-phosphate acyltransferase 1, mitochondrial (GPAM)
3. LPA(i-14:0/0:0) + Isoheptadecanoyl-CoA => Coenzyme A + PA(i-14:0/i-17:0); catalyst: 1-acyl-sn-glycerol-3-phosphate acyltransferase epsilon (AGPAT5)
4. Cytidine triphosphate + PA(i-14:0/i-17:0) => CDP-DG(i-14:0/i-17:0) + Pyrophosphate; catalyst: Phosphatidate cytidylyltransferase 2 (CDS2); EC 2.7.7.41
5. CDP-DG(i-14:0/i-17:0) + Glycerol 3-phosphate => Cytidine monophosphate + PGP(i-14:0/i-17:0); catalyst: CDP-diacylglycerol--glycerol-3-phosphate 3-phosphatidyltransferase, mitochondrial (PGS1); EC 2.7.8.5
6. PGP(i-14:0/i-17:0) + Water => PG(i-14:0/i-17:0) + Phosphate; catalyst: Phosphatidylglycerophosphatase and protein-tyrosine phosphatase 1 (PTPMT1)
7. CDP-DG(i-16:0/i-24:0) + PG(i-14:0/i-17:0) => Cytidine monophosphate + CL(i-14:0/i-17:0/i-16:0/i-24:0); catalyst: Cardiolipin synthase (CRLS1)

Linked pathways
Glycolysis via Dihydroxyacetone phosphate

References
PMID 16678169, PMID 21173190, PMID 22409430, PMID 18238778, PMID 16460752, PMID 24549054, PMID 7772607, PMID 14702039, PMID 17974005